Generated by homology with MetaCyc database (JunGeng/Microbiota-D3): Entner-Doudoroff pathway II (non-phosphorylative)
Organism: an organism or community that the file does not name
3 reactions and 3 genes.

- ATP + (R)-glycerate => 2-phospho-D-glycerate + ADP + H+ in the system. glycerate 2-kinase (EC 2.7.1.165), encoded by WP_003528223.1.
- ADP + phosphoenolpyruvate + H+ => ATP + pyruvate in the system. pyruvate kinase (EC 2.7.1.40), encoded by WP_003534214.1.
- CoA + 2 Oxidized-ferredoxins + pyruvate <=> acetyl-CoA + CO2 + H+ + 2 Reduced-ferredoxins in the system. pyruvate synthase;pyruvate:ferredoxin oxidoreductase;pyruvate ferredoxin oxidoreductase;pyruvate-ferredoxin oxidoreductase (EC 1.2.7.1), encoded by WP_003531527.1.